Butanoate metabolism in Streptococcus agalactiae CCUG 29376
Subsystem of AGORA2 Streptococcus agalactiae CCUG 29376, a genome-scale metabolic model of Streptococcus agalactiae CCUG 29376, version 2.01. It holds 5 reactions and 10 genes.

reaction | equation | compartment | EC | gene rule | PMID
acetolactate decarboxylase | (S)-2-Acetolactate + H+ => (R)-Acetoin + CO2 | cytosol | 4.1.1.5 | SAG0055_RS114790 or WP_000005475.1 | -
acetoin dehydrogenase complex | (R)-Acetoin + CoA + NAD+ <=> Acetaldehyde + Acetyl-CoA + H+ + NADH | cytosol | 2.3.1.190 | SAG0055_RS119310 and SAG0055_RS119315 and SAG0055_RS119320 and SAG0055_RS119325 | -
R R butanediol dehydrogenase | R R 2 3 Butanediol + NAD+ <=> (R)-Acetoin + H+ + NADH | cytosol | 1.1.1.4 | SAG0055_RS116995 | -
acetoacetyl-CoA reductase reversible | Acetoacetyl-CoA + H+ + NADPH => (S)-3-hydroxybutanoyl-CoA(4-) + NADP+ | cytosol | - | (SAG0055_RS114055 or WP_000153116.1) or (SAG0055_RS114055 or WP_000153116.1) | -
succinate-semialdehyde dehydrogenase (NAD), reversible | H2O + NAD+ + Succinic semialdehyde <=> 2 H+ + NADH + Succinate | cytosol | 1.2.1.16, 1.2.1.24 | SAG0055_RS118520 | -